One subsystem of filtered-Reactions.tbl (DriesClose/Validation-PaRMMoSaHN), a genome-scale metabolic model of an organism or community that the file does not name: 4 reactions and 5 genes.

1. Carbon-dioxide:ammonia ligase (ADP-forming,carbamate-phosphorylating), EC 6.3.4.16, 2.7.2.5
   H2O + CO2 + NH3 + 2 ATP => Phosphate + 3 H+ + 2 ADP + Carbamoylphosphate  (cytosol)
   Genes: EGBHEG_23000
   KEGG R00149; MetaNetX MNXR96884

2. Carbamoyl-phosphate:L-ornithine carbamoyltransferase, EC 2.1.3.3
   Carbamoylphosphate + Ornithine => Phosphate + H+ + Citrulline  (cytosol)
   Genes: EGBHEG_03405 or EGBHEG_08755
   KEGG R01398; MetaNetX MNXR102137

3. L-Citrulline:L-aspartate ligase (AMP-forming), EC 6.3.4.5
   ATP + L-Aspartate + Citrulline => PPi + 2 H+ + AMP + L-Argininosuccinate  (cytosol)
   Genes: EGBHEG_08785
   MetaNetX MNXR95949

4. 2-(Nomega-L-arginino)succinate arginine-lyase (fumarate-forming), EC 4.3.2.1
   L-Argininosuccinate <=> Fumarate + L-Arginine  (cytosol)
   Genes: EGBHEG_08780
   MetaNetX MNXR95948

Genes: EGBHEG_23000, EGBHEG_08780, EGBHEG_03405, EGBHEG_08755, EGBHEG_08785

Subsystem: urea cycle